Peptidoglycan biosynthesis - Borreliella burgdorferi CA382
KEGG pathway bbur00550
Organism: Borreliella burgdorferi CA382 (Prokaryotes > Bacteria > Spirochaetota > Borreliella)
Derived from the reference map by orthology, which does not show that the pathway is active here.
Class: Metabolism > Glycan biosynthesis and metabolism

## Reactions
- UDP-N-acetyl-alpha-D-glucosamine => UDP-N-acetyl-3-(1-carboxyvinyl)-D-glucosamine. Phosphoenolpyruvate + UDP-N-acetyl-alpha-D-glucosamine <=> UDP-N-acetyl-3-(1-carboxyvinyl)-D-glucosamine + Orthophosphate (R00660, EC 2.5.1.7). Catalysed by UDP-N-acetylglucosamine 1-carboxyvinyltransferase: L144_02305.
- UDP-N-acetyl-3-(1-carboxyvinyl)-D-glucosamine => UDP-N-acetylmuramate. UDP-N-acetylmuramate + NAD+ <=> UDP-N-acetyl-3-(1-carboxyvinyl)-D-glucosamine + NADH + H+ (R03191, EC 1.3.1.98). Catalysed by UDP-N-acetylmuramate dehydrogenase: L144_02930.
- UDP-N-acetylmuramate => UDP-N-acetylmuramoyl-L-alanine. ATP + UDP-N-acetylmuramate + L-Alanine <=> ADP + Orthophosphate + UDP-N-acetylmuramoyl-L-alanine (R03193, EC 6.3.2.8). Catalysed by UDP-N-acetylmuramate--alanine ligase: murC (L144_04025).
- UDP-N-acetylmuramoyl-L-alanine => UDP-N-acetylmuramoyl-L-alanyl-D-glutamate. ATP + UDP-N-acetylmuramoyl-L-alanine + D-Glutamate <=> ADP + Orthophosphate + UDP-N-acetylmuramoyl-L-alanyl-D-glutamate (R02783, EC 6.3.2.9). Catalysed by UDP-N-acetylmuramoylalanine--D-glutamate ligase: L144_02865.
- UDP-N-acetylmuramoyl-L-alanyl-gamma-D-glutamyl-L-lysine + D-Alanyl-D-alanine => UDPMurNAc(oyl-L-Ala-D-gamma-Glu-L-Lys-D-Ala-D-Ala). ATP + UDP-N-acetylmuramoyl-L-alanyl-gamma-D-glutamyl-L-lysine + D-Alanyl-D-alanine <=> ADP + Orthophosphate + UDPMurNAc(oyl-L-Ala-D-gamma-Glu-L-Lys-D-Ala-D-Ala) (R04573, EC 6.3.2.10). Catalysed by UDP-N-acetylmuramoyl-tripeptide--D-alanyl-D-alanine ligase: L144_01500.
- UDPMurNAc(oyl-L-Ala-D-gamma-Glu-L-Lys-D-Ala-D-Ala) + di-trans,poly-cis-Undecaprenyl phosphate => MurAc(oyl-L-Ala-D-gamma-Glu-L-Lys-D-Ala-D-Ala)-diphospho-undecaprenol. UDPMurNAc(oyl-L-Ala-D-gamma-Glu-L-Lys-D-Ala-D-Ala) + di-trans,poly-cis-Undecaprenyl phosphate <=> UMP + MurAc(oyl-L-Ala-D-gamma-Glu-L-Lys-D-Ala-D-Ala)-diphospho-undecaprenol (R05629, EC 2.7.8.13). Catalysed by phospho-N-acetylmuramoyl-pentapeptide-transferase: mraY (L144_01495).
- MurAc(oyl-L-Ala-D-gamma-Glu-L-Lys-D-Ala-D-Ala)-diphospho-undecaprenol => Undecaprenyl-diphospho-N-acetylmuramoyl-(N-acetylglucosamine)-L-alanyl-gamma-D-glutamyl-L-lysyl-D-alanyl-D-alanine. MurAc(oyl-L-Ala-D-gamma-Glu-L-Lys-D-Ala-D-Ala)-diphospho-undecaprenol + UDP-N-acetyl-alpha-D-glucosamine <=> Undecaprenyl-diphospho-N-acetylmuramoyl-(N-acetylglucosamine)-L-alanyl-gamma-D-glutamyl-L-lysyl-D-alanyl-D-alanine + UDP (R05662, EC 2.4.1.227). Catalysed by UDP-N-acetylglucosamine--N-acetylmuramyl-(pentapeptide) pyrophosphoryl-undecaprenol N-acetylglucosamine transferase: murG (L144_03770).
- UDP-N-acetylmuramoyl-L-alanyl-D-glutamate => UDP-N-acetylmuramoyl-L-alanyl-gamma-D-glutamyl-meso-2,6-diaminopimelate. ATP + UDP-N-acetylmuramoyl-L-alanyl-D-glutamate + meso-2,6-Diaminoheptanedioate <=> ADP + Orthophosphate + UDP-N-acetylmuramoyl-L-alanyl-gamma-D-glutamyl-meso-2,6-diaminopimelate (R02788, EC 6.3.2.13). Catalysed by UDP-N-acetylmuramoyl-L-alanyl-D-glutamate--2,6-diaminopimelate ligase: L144_00985.
- UDP-N-acetylmuramoyl-L-alanyl-gamma-D-glutamyl-meso-2,6-diaminopimelate + D-Alanyl-D-alanine => UDP-N-acetylmuramoyl-L-alanyl-D-glutamyl-6-carboxy-L-lysyl-D-alanyl-D-alanine. ATP + UDP-N-acetylmuramoyl-L-alanyl-gamma-D-glutamyl-meso-2,6-diaminopimelate + D-Alanyl-D-alanine <=> ADP + Orthophosphate + UDP-N-acetylmuramoyl-L-alanyl-D-glutamyl-6-carboxy-L-lysyl-D-alanyl-D-alanine (R04617, EC 6.3.2.10). Catalysed by UDP-N-acetylmuramoyl-tripeptide--D-alanyl-D-alanine ligase: L144_01500.
- UDP-N-acetylmuramoyl-L-alanyl-D-glutamyl-6-carboxy-L-lysyl-D-alanyl-D-alanine + di-trans,poly-cis-Undecaprenyl phosphate => Undecaprenyl-diphospho-N-acetylmuramoyl-L-alanyl-D-glutamyl-meso-2,6-diaminopimeloyl-D-alanyl-D-alanine. UDP-N-acetylmuramoyl-L-alanyl-D-glutamyl-6-carboxy-L-lysyl-D-alanyl-D-alanine + di-trans,poly-cis-Undecaprenyl phosphate <=> UMP + Undecaprenyl-diphospho-N-acetylmuramoyl-L-alanyl-D-glutamyl-meso-2,6-diaminopimeloyl-D-alanyl-D-alanine (R05630, EC 2.7.8.13). Catalysed by phospho-N-acetylmuramoyl-pentapeptide-transferase: mraY.
- Undecaprenyl-diphospho-N-acetylmuramoyl-L-alanyl-D-glutamyl-meso-2,6-diaminopimeloyl-D-alanyl-D-alanine => Undecaprenyl-diphospho-N-acetylmuramoyl-(N-acetylglucosamine)-L-alanyl-D-glutamyl-meso-2,6-diaminopimeloyl-D-alanyl-D-alanine. Undecaprenyl-diphospho-N-acetylmuramoyl-L-alanyl-D-glutamyl-meso-2,6-diaminopimeloyl-D-alanyl-D-alanine + UDP-N-acetyl-alpha-D-glucosamine <=> Undecaprenyl-diphospho-N-acetylmuramoyl-(N-acetylglucosamine)-L-alanyl-D-glutamyl-meso-2,6-diaminopimeloyl-D-alanyl-D-alanine + UDP (R05032, EC 2.4.1.227). Catalysed by UDP-N-acetylglucosamine--N-acetylmuramyl-(pentapeptide) pyrophosphoryl-undecaprenol N-acetylglucosamine transferase: murG.
- UDP-N-acetyl-3-(1-carboxyvinyl)-D-glucosamine => UDP-N-acetylmuramate. UDP-N-acetylmuramate + NADP+ <=> UDP-N-acetyl-3-(1-carboxyvinyl)-D-glucosamine + NADPH + H+ (R03192, EC 1.3.1.98). Catalysed by UDP-N-acetylmuramate dehydrogenase: L144_02930.
- D-Alanine <=> D-Alanyl-D-alanine. ATP + 2 D-Alanine <=> ADP + Orthophosphate + D-Alanyl-D-alanine (R01150, EC 6.3.2.4). Catalysed by D-alanine-D-alanine ligase: L144_00980.
- trans,trans-Farnesyl diphosphate => di-trans,poly-cis-Undecaprenyl diphosphate. trans,trans-Farnesyl diphosphate + 8 Isopentenyl diphosphate <=> di-trans,poly-cis-Undecaprenyl diphosphate + 8 Diphosphate (R06447, EC 2.5.1.31). Catalysed by undecaprenyl diphosphate synthase: L144_00600.
- di-trans,poly-cis-Undecaprenyl diphosphate => di-trans,poly-cis-Undecaprenyl phosphate. di-trans,poly-cis-Undecaprenyl diphosphate + H2O <=> di-trans,poly-cis-Undecaprenyl phosphate + Orthophosphate (R05627, EC 3.6.1.27). Catalysed by undecaprenyl-diphosphatase: L144_01270.

## Other genes on the map
- L144_03605: penicillin-binding protein [K05366; EC 2.4.99.28, 3.4.16.4]
- L144_03530: penicillin-binding protein [K05515; EC 3.4.16.4]
- L144_00680: penicillin-binding protein [K03587; EC 3.4.16.4]
- L144_02965: serine-type D-Ala-D-Ala carboxypeptidase [K07258; EC 3.4.16.4]
- L144_02850: D-alanyl-D-alanine carboxypeptidase [K07260; EC 3.4.17.14]
